EMBL GEMs Abiotrophia defectiva ATCC 49176: genome-scale metabolic model of Abiotrophia defectiva ATCC 49176
Built automatically with CarveMe from the RefSeq genome (Machado et al. 2018, PMID 30192979).

The model has 1070 reactions, 826 metabolites and 399 genes. Metabolites by compartment: cytosol 596, extracellular space 141, periplasm 89.
The model file names no subsystems; reactions are grouped by the subsystem or pathway that their identifiers have in BiGG, VMH, KEGG or MetaCyc, so a group may be only a fragment of its pathway.

Subsystems (reactions, genes):
- Exchange and demand reactions: 141, 0
- Cell Envelope Biosynthesis: 101, 27
- Glycerophospholipid metabolism: 87, 11
- Nucleotide Salvage Pathway: 77, 33
- Transport: 74, 81
- Alternate Carbon Metabolism: 68, 52
- Cofactor and Prosthetic Group Biosynthesis: 64, 43
- Transport, Inner Membrane: 58, 19
- Transport, Outer Membrane Porin: 30, 2
- Transport, extracellular: 29, 5
- Inorganic Ion Transport and Metabolism: 24, 8
- Purine and Pyrimidine Biosynthesis: 22, 21
- Glycolysis / Gluconeogenesis: 22, 32
- Methionine Metabolism: 19, 11
- Reactions with no subsystem: 13, 8
- Cysteine Metabolism: 12, 8
- Folate Metabolism: 12, 6
- Membrane Lipid Metabolism: 10, 8
- Pyruvate metabolism: 10, 8
- Threonine and Lysine Metabolism: 9, 8
- Membrane Metabolism: 9, 0
- Pentose phosphate pathway: 9, 8
- Carbohydrates and related molecules: 7, 3
- Transport, Outer Membrane: 6, 2
- Tyrosine, Tryptophan, and Phenylalanine Metabolism: 6, 3
- Sterol Biosynthesis: 6, 3
- Glycine and Serine Metabolism: 6, 4
- Nucleotides and nucleic acids: 6, 2
- Alanine and Aspartate Metabolism: 5, 6
- Methylglyoxal Metabolism: 5, 5
- Valine, leucine, and isoleucine metabolism: 5, 1
- Amino acids and related molecules: 5, 2
- NAD Metabolism: 5, 4
- Tyrosine metabolism: 4, 0
- Citric Acid Cycle: 4, 3
- Valine, leucine and isoleucine degradation: 4, 1
- Fructose and mannose metabolism: 4, 3
- Pyrimidine metabolism: 4, 3
- Nucleotide Metabolism: 3, 3
- Starch metabolism: 3, 2
- Butanoate metabolism: 3, 1
- Oxidative Phosphorylation: 3, 4
- Arginine and proline metabolism: 3, 2
- Folate biosynthesis: 3, 0
- Fatty Acid Metabolism: 3, 0
- Glyoxylate and dicarboxylate metabolism: 3, 1
- Anaplerotic Reactions: 3, 3
- PHAs Metabolism: 2, 0
- Fatty Acid Degradation: 2, 1
- Aromatic Compound degradation: 2, 0
- Glycine, serine and threonine metabolism: 2, 0
- Starch and sucrose metabolism: 2, 3
- Other Amino Acid Metabolism: 2, 2
- Secondary transporters: 2, 1
- Membrane bioenergetics: 2, 1
- Polyprenyl Metabolism: 2, 1
- Energy Metabolism: 2, 0
- Galactose metabolism: 2, 2
- Sulfur metabolism: 2, 0
- Biomass and maintenance functions: 2, 3
- Amino Acid Metabolism: 2, 1
- TCA cycle: 2, 4
- Gluconeogenesis: 2, 1
- ATP-driven transport: 2, 5
- Pentose and glucuronate interconversions: 2, 0
- Glycine, serine, alanine, and threonine metabolism: 2, 2
- Aromatic Compounds Degradation, B Ketoadipate pathway: 1, 0
- Benzoate degradation: 1, 1
- Aminosugars metabolism: 1, 0
- Lipids: 1, 1
- Nucleotides: 1, 1
- Purine metabolism (De novo): 1, 2
- Glycerolipid metabolism: 1, 1
- 1 2 Propanediol Catabolism: 1, 0
- Alternate Carbon and Nitrogen source, Amines and Polyamines Metabolism: 1, 1
- Fatty acid synthesis: 1, 0
- One carbon pool by folate: 1, 0
- Glutamate metabolism: 1, 1
- Glyoxylate Metabolism: 1, 0
- Glycogen Metabolism: 1, 1
- Glutathione metabolism: 1, 1
- Central Metabolism: 1, 0
- Nitrogen metabolism: 1, 0
- Propanoate metabolism: 1, 0
- Vitamins and Cofactor Biosynthesis: 1, 1
- Histidine metabolism: 1, 1
- Raffinose Metabolism: 1, 2
- Alternate Carbon source: 1, 1
- Tryptophan metabolism: 1, 3

Biomass reaction Biomass reaction: 0.000215957 10-Formyltetrahydrofolate + 0.497466 L-Alanine + 0.000215957 S-Adenosyl-L-methionine + 0.286451 L-Arginine + 0.233442 L-Asparagine + 0.233442 L-Aspartate + 52.4155 ATP + 0.00504062 Calcium + 0.00504062 Chloride + 0.000557809 Coenzyme A + 9.68419e-05 Co2+ + 0.129292 CTP + 0.000686609 Cu2+ + 0.0886878 L-Cysteine + 0.0253397 DATP + 0.0261638 DCTP + 0.0261638 DGTP + 0.0253397 DTTP + 0.000215957 Flavin adenine dinucleotide oxidized + 0.00650293 Fe2+ + 0.00756142 Fe3+ + 0.254849 L-Glutamine + 0.254849 L-Glutamate + 0.59329 Glycine + 0.208303 GTP + 47.0666 H2O + 0.0917461 L-Histidine + 0.281354 L-Isoleucine + 0.189029 Potassium + 0.436303 L-Leucine + 0.332324 L-Lysine + 0.148832 L-Methionine + 0.00840103 Magnesium + 0.000215957 5,10-Methylenetetrahydrofolate + 0.000669178 Mn2+ + 9.68419e-05 Menaquinol 8 + 0.00177318 Nicotinamide adenine dinucleotide + 0.000432883 Nicotinamide adenine dinucleotide phosphate + 0.179414 L-Phenylalanine + 0.214074 L-Proline + 0.000215957 Pyridoxal 5'-phosphate + 0.000215957 Riboflavin + 0.208977 L-Serine + 0.004201 Sulfate + 0.000215957 5,6,7,8-Tetrahydrofolate + 0.000215957 Thiamine diphosphate + 0.245675 L-Threonine + 0.0550478 L-Tryptophan + 0.133541 L-Tyrosine + 0.0968419 Undecaprenyl-diphospho-N-acetylmuramoyl-(N-acetylglucosamine)-L-ala-D-glu-meso-2,6-diaminopimeloyl-D-ala-D-ala + 0.139553 UTP + 0.409798 L-Valine + 0.000330231 Zinc => 52.2462 ADP + 52.2462 H+ + 52.242 Phosphate + 0.749462 Diphosphate